One subsystem of AGORA2 Enterococcus faecalis TX0109, a genome-scale metabolic model of Enterococcus faecalis TX0109, version 2.01: 20 reactions and 24 genes.

- cellobiose + H2O => 2 D-glucose in the cytosol. 1,4-beta-D-Glucan glucohydrolase (EC 3.2.1.21), encoded by HMPREF9505_RS16730 or WP_010716955.1 or HMPREF9505_RS12330 or HMPREF9505_RS15620 or HMPREF9505_RS12305. MetaNetX MNXR6106.
- 2 D-Glucose 1-phosphate + H+ <=> Alpha-D-Glucose 1,6-bisphosphate + D-glucose in the cytosol. D Glucose 1 phosphate D glucose 1 phosphate 6 phosphotransferase, encoded by WP_002397541.1. MetaNetX MNXR93696.
- H2O + alpha-Methyl-D-glucoside <=> D-glucose + methanol in the cytosol. beta-glucosidase (methyl-alpha-D-glucoside) (EC 3.2.1.21), encoded by HMPREF9505_RS12305 or HMPREF9505_RS15620 or HMPREF9505_RS12330 or WP_010716955.1 or HMPREF9505_RS16730. MetaNetX MNXR94312.
- H2O + beta-Methylglucoside <=> D-glucose + methanol in the cytosol. beta-glucosidase (EC 3.2.1.21), encoded by HMPREF9505_RS16730 or HMPREF9505_RS12330 or WP_010716955.1 or HMPREF9505_RS12305 or HMPREF9505_RS15620. MetaNetX MNXR94313.
- Maltose + phosphate <=> beta D-Glucose 1-phosphate + D-glucose in the cytosol. Maltose phosphorylase (EC 2.4.1.8), encoded by (WP_010716838.1 or HMPREF9505_RS04970) and unknown gene. MetaNetX MNXR93724.
- phosphate + Trehalose <=> beta D-Glucose 1-phosphate + D-glucose in the cytosol. alpha,alpha-Trehalose:orthophosphate beta-D-glucosyltransferase (EC 2.4.1.64), encoded by (WP_010716838.1 or HMPREF9505_RS04970) and unknown gene. MetaNetX MNXR93767.
- 2 Sucrose <=> 1F-beta-D-Fructosylsucrose + D-glucose in the cytosol. Sucrose:sucrose 1F-beta-D-fructosyltransferase, encoded by WP_002356538.1 or HMPREF9505_RS08240.
- Dextrin + 5 H2O => 6 D-glucose in the cytosol. Maltodextrin glucosidase (dextrin) (EC 3.2.1.20), encoded by WP_029739066.1 or WP_029739065.1. MetaNetX MNXR94314.
- H2O + Sucrose 6-phosphate => D-Fructose + D-Glucose 6-phosphate in the cytosol. beta-fructofuranosidase (EC 3.2.1.26), no gene assigned. MetaNetX MNXR82862.
- phosphate + alpha,alpha-Trehalose 6-phosphate <=> D-Glucose 1-phosphate + D-Glucose 6-phosphate in the cytosol. trehalose 6-phosphate:phosphate b-D-glucosyltransferase (EC 2.4.1.216), encoded by HMPREF9505_RS12085. MetaNetX MNXR70913.
- 3-Phospho-D-glyceroyl phosphate + D-Glucose 1-phosphate => 3-Phospho-D-glycerate + Alpha-D-Glucose 1,6-bisphosphate in the cytosol. 3 phospho D glyceroyl phosphate alpha D glucose 1 phosphate 6 phosphotransferase, encoded by HMPREF9505_RS05575.
- H2O + Isomaltose, Brachiose => 2 D-glucose in the cytosol. Isomaltose 6-alpha-D-glucanohydrolase (EC 3.2.1.10), encoded by WP_029739066.1 or WP_029739065.1. MetaNetX MNXR93734.
- H2O + Maltose 6-phosphate => D-Glucose 6-phosphate + D-glucose in the cytosol. maltose-6-phosphate hydrolase (EC 3.2.1.122), no gene assigned. MetaNetX MNXR93691.
- H2O + maltoheptaose => D-glucose + Maltohexaose in the cytosol. Maltodextrin glucosidase (maltoheptaose) (EC 3.2.1.1), encoded by WP_029739066.1 or WP_029739065.1. MetaNetX MNXR94230.
- H2O + Maltohexaose => D-glucose + maltopentaose in the cytosol. Maltodextrin glucosidase (maltohexaose) (EC 3.2.1.1), encoded by WP_029739065.1 or WP_029739066.1. MetaNetX MNXR94229.
- H2O + maltopentaose => D-glucose + Maltotetraose in the cytosol. Maltodextrin glucosidase (maltopentaose) (EC 3.2.1.1), encoded by WP_029739066.1 or WP_029739065.1. MetaNetX MNXR93798.
- H2O + Maltotetraose => D-glucose + maltotriose in the cytosol. Maltodextrin glucosidase (maltotetraose) (EC 3.2.1.1), encoded by WP_029739065.1 or WP_029739066.1. MetaNetX MNXR94228.
- H2O + maltotriose => D-glucose + Maltose in the cytosol. Maltodextrin Glucosidase (Maltotriose) (EC 3.2.1.20), encoded by WP_029739066.1 or WP_029739065.1. MetaNetX MNXR101619.
- H2O + Maltose => 2 D-glucose in the cytosol. Alpha-Glucosidase (EC 3.2.1.20), encoded by (WP_029739065.1 or WP_029739066.1) or (HMPREF9505_RS10985 or WP_002398237.1 or WP_002398238.1 or WP_002390639.1) or HMPREF9505_RS10365 or WP_002398332.1. KEGG R00028; MetaNetX MNXR101350.
- Acetyl-CoA + Maltose <=> Acetyl-maltose + CoA in the cytosol. maltose O-acetyltransferase (EC 2.3.1.79), encoded by HMPREF9505_RS11165 or HMPREF9505_RS11715 or WP_002363448.1 or HMPREF9505_RS05850. MetaNetX MNXR3392.

Subsystem: Starch and sucrose metabolism